One subsystem of AGORA2 Pseudomonas aeruginosa PADK2 CF510, a genome-scale metabolic model of Pseudomonas aeruginosa PADK2 CF510, version 2.01: 14 reactions and 22 genes.
Reactions are grouped by the subsystem they have in other AGORA2 strains.

1. 3,4-Dihydroxy-2-butanone-4-phosphate synthase, EC 4.1.99.12
   D-ribulose 5-phosphate(2-) => 3,4-dihydroxy-2-butanone 4-phosphate + Formate + H+  (cytoplasm)
   Genes: 1134459.3."5580_6.peg or 1134459.3.5919_6".peg

2. riboflavin synthase, EC 2.5.1.9
   4-(1-D-Ribitylamino)-5-aminouracil + 3,4-dihydroxy-2-butanone 4-phosphate => 6,7-Dimethyl-8-(1-D-ribityl)lumazine + 2 H2O + phosphate  (cytoplasm)
   Genes: 1134459.3.5581_8.peg

3. riboflavin synthase, EC 2.5.1.9
   2 6,7-Dimethyl-8-(1-D-ribityl)lumazine => 4-(1-D-Ribitylamino)-5-aminouracil + Riboflavin  (cytoplasm)
   Genes: 1134459.3.5579_10.peg

4. Riboflavin Kinase, EC 2.7.1.26
   ATP + Riboflavin => ADP + FMN + H+  (cytoplasm)
   Genes: 1134459.3.767_19_17.peg

5. FMN Adenylyltransferase, EC 2.7.7.2
   ATP + FMN + H+ => FAD + Diphosphate  (cytoplasm)
   Genes: 1134459.3.767_19_17.peg

6. FMN reductase, EC 1.5.1.29
   FMN + H+ + NADH => Reduced FMN + NAD+  (cytoplasm)
   Genes: CF510_RS50500 or CF510_RS54620 or WP_003089470.1 or WP_003082483.1

7. diaminohydroxyphosphoribosylaminopryrimidine deaminase (25drapp), EC 3.5.4.26
   2,5-Diamino-6-(ribosylamino)-4-(3H)-pyrimidinone 5-phosphate + H2O + H+ => 5-Amino-6-(5-phosphoribosylamino)uracil + Ammonium  (cytoplasm)
   Genes: 1134459.3.5578_2_5.peg

8. 5-amino-6-(5-phosphoribosylamino)uracil reductase, EC 1.1.1.193
   5-Amino-6-(5-phosphoribosylamino)uracil + H+ + NADPH => 5-Amino-6-(5-phosphoribitylamino)uracil + NADP+  (cytoplasm)
   Genes: 1134459.3.5578_2_5.peg

9. pyrimidine phosphatase, EC 3.1.3.-
   5-Amino-6-(5-phosphoribitylamino)uracil + H2O => 4-(1-D-Ribitylamino)-5-aminouracil + phosphate  (cytoplasm)

10. Ferroxidase, EC 1.16.3.1
   4 Fe2+ + 4 H+ + O2 => 4 Fe3+ + 2 H2O  (cytoplasm)
   Genes: CF510_RS45320

11. GTP cyclohydrolase II, EC 3.5.4.25
   GTP + 3 H2O => 2,5-Diamino-6-hydroxy-4-(5-phosphoribosylamino)-pyrimidine + Formate + 2 H+ + Diphosphate  (cytoplasm)
   Genes: 1134459.3."5580_6.peg or 1134459.3.5587.peg or 1134459.3.5919_6".peg

12. diaminohydroxyphosphoribosylaminopyrimidine deaminase, EC 3.5.4.26
   2,5-Diamino-6-hydroxy-4-(5-phosphoribosylamino)-pyrimidine + H2O + H+ => 5-Amino-6-(5-phosphoribosylamino)uracil + Ammonium  (cytoplasm)
   Genes: (CF510_RS59840 and CF510_RS59840) or CF510_RS46855 or CF510_RS46885 or CF510_RS53815 or WP_003117776.1 or WP_003101232.1

13. GTP diphosphokinase, EC 2.7.6.5
   ATP + GTP => AMP + Guanosine 3-diphosphate 5-triphosphate + H+  (cytoplasm)
   Genes: CF510_RS45470 or CF510_RS46235 or WP_003086042.1

14. 5-Nucleotidase (dTMP), EC 3.1.3.35, 3.1.3.5, 3.1.3.89
   H2O + NMN => phosphate + N-Ribosylnicotinamide  (cytoplasm)
   Genes: WP_003118497.1

Subsystem: Vitamin B2 metabolism